Urea cycle in Klebsiella pneumoniae UHKPC26
Subsystem of AGORA2 Klebsiella pneumoniae UHKPC26, a genome-scale metabolic model of Klebsiella pneumoniae UHKPC26, version 2.01. It holds 8 reactions and 18 genes.
Reactions are grouped by the subsystem they have in other AGORA2 strains.

reaction | equation | compartment | EC | gene rule | PMID
ACGS: N-acetylglutamate synthase | Acetyl-CoA + L-glutamate → N-acetyl-L-glutamate(2-) + Coenzyme A + proton | cytoplasm | 2.3.1.1 | 1284816.3.1449_1.peg | -
ACODAr: Acetylornithine deacetylase, reversible | N(2)-acetyl-L-ornithine + Water ⇌ Acetate + Ornithine | cytoplasm | 3.5.1.14, 3.5.1.16 | 1284816.3.2263_10.peg or 1284816.3.2952_14.peg or 1284816.3.432.peg or 1284816.3.4828_10.peg or 1284816.3.513_14.peg | -
GLYAMDTRc: Glycine Amidinotransferase, Cytosolic | L-arginine + Glycine ⇌ guanidinoacetic acid + Ornithine | cytoplasm | 2.1.4.1 | HK34_RS23405 or WP_002887897.1 or HK34_RS20625 or HK34_RS13245 or WP_002913732.1 | -
OCBT: ornithine carbamoyltransferase | Carbamoyl phosphate + Ornithine ⇌ L-citrulline + proton + hydrogenphosphate | cytoplasm | 2.1.3.3 | 1284816.3.1684_21.peg | -
ORNDC: Ornithine Decarboxylase | proton + Ornithine → Carbon dioxide + Putrescine | cytoplasm | 4.1.1.17 | WP_004151766.1 or HK34_RS18530 or WP_002915990.1 or HK34_RS19290 | -
SPMS: Spermidine Synthase | S-Adenosylmethioninamine + Putrescine → 5-Methylthioadenosine + proton + Spermidine | cytoplasm | 2.5.1.16 | HK34_RS01070 | -
AGPR: N-acetyl-g-glutamyl-phosphate reductase | 2-acetamido-5-oxopentanoate + Nicotinamide adenine dinucleotide phosphate + hydrogenphosphate ⇌ N-acetyl-L-gamma-glutamyl phosphate(3-) + proton + Nicotinamide adenine dinucleotide phosphate - reduced | cytoplasm | 1.2.1.38 | 1284816.3.1201_5.peg | -
G5SADs: L-Glutamate 5-Semialdehyde Dehydratase (Spontaneous) | L-Glutamate 5-semialdehyde → 1-Pyrroline-5-carboxylate + Water + proton | cytoplasm | - | - | -

Genes: 1284816.3.1449_1.peg, 1284816.3.2263_10.peg, 1284816.3.2952_14.peg, 1284816.3.432.peg, 1284816.3.4828_10.peg, 1284816.3.513_14.peg, 1284816.3.1201_5.peg, HK34_RS23405, WP_002887897.1, HK34_RS20625, HK34_RS13245, WP_002913732.1, 1284816.3.1684_21.peg, WP_004151766.1, HK34_RS18530, WP_002915990.1, HK34_RS19290, HK34_RS01070